Generated by homology with MetaCyc database (JunGeng/Microbiota-D3): xyloglucan degradation II (exoglucanase)
Organism: Parabacteroides distasonis ATCC 8503
4 reactions and 2 genes.

reaction | equation | compartment | EC | gene rule | PMID
RXN-12402: isoprimeverose alpha-xylosidase | isoprimeverose + H2O → D-Glucose + alpha-D-xylopyranose | system | 3.2.1.177 | WP_011967146.1 | 11523897
RXN-12400: XLLG xyloglucan oligosaccharide beta-galactosidase | XLLG xyloglucan oligosaccharide + 2 H2O → XXXG xyloglucan oligosaccharide + 2 Galactose | system | 3.2.1.23 | WP_041525663.1 | 15541296
RXN-12399: XLXG xyloglucan oligosaccharide beta-galactosidase | XLXG xyloglucan oligosaccharide + H2O → XXXG xyloglucan oligosaccharide + Galactose | system | 3.2.1.23 | WP_041525663.1 | 15541296
RXN-12398: XXLG xyloglucan oligosaccharide beta-galactosidase | XXLG xyloglucan oligosaccharide + H2O → XXXG xyloglucan oligosaccharide + Galactose | system | 3.2.1.23 | WP_041525663.1 | 15541296